One subsystem of AGORA2 Escherichia coli NCCP15647, a genome-scale metabolic model of Escherichia coli NCCP15647, version 2.01: 10 reactions and 14 genes.

- Acetoacetyl-CoA + Acetate <-> Acetoacetate + Acetyl-CoA in the cytosol. Acetyl-CoA:acetoacetyl-CoA transferase, reversible (EC 2.8.3.8), encoded by (WA3_RS0117340 or WA3_RS0119720) and (WA3_RS0117345 or WA3_RS0119720).
- (R)-3-hydroxybutyrate + Nicotinamide adenine dinucleotide <-> Acetoacetate + proton + Nicotinamide adenine dinucleotide - reduced in the cytosol. (R)-3-Hydroxybutanoate:NAD+ oxidoreductase (EC 1.1.1.30), encoded by (WA3_RS0111180 or WA3_RS0118610) or WP_001053159.1.
- Acetate + Butanoyl-CoA <-> Acetyl-CoA + Butyrate in the cytosol. Acetyl-CoA:butyrate-CoA transferase, reversible (EC 2.8.3.8), encoded by (WA3_RS0119720 or WA3_RS0117340) and (WA3_RS0119720 or WA3_RS0117345).
- Flavin adenine dinucleotide oxidized + glutaryl-CoA(5-) + proton -> crotonoyl-CoA(4-) + Carbon dioxide + Flavin adenine dinucleotide reduced in the cytosol. glutaryl-CoA dehydrogenase (EC 1.3.8.6), no gene assigned.
- crotonoyl-CoA(4-) + proton + Nicotinamide adenine dinucleotide - reduced <-> Butanoyl-CoA + Nicotinamide adenine dinucleotide in the cytosol. acyl-CoA dehydrogenase (butanoyl-CoA) (EC 1.3.8.1), encoded by WA3_RS0122970.
- D-Malate + Nicotinamide adenine dinucleotide -> Carbon dioxide + Nicotinamide adenine dinucleotide - reduced + Pyruvate in the cytosol. malate decarboxylating oxidoreductase (decarboxylating) (EC 1.1.1.83), encoded by WA3_RS0121625 and WA3_RS0121625.
- Acetoacetyl-CoA + proton + Nicotinamide adenine dinucleotide phosphate - reduced -> (S)-3-hydroxybutanoyl-CoA(4-) + Nicotinamide adenine dinucleotide phosphate in the cytosol. acetoacetyl-CoA reductase reversible, encoded by (WP_001192841.1 or WA3_RS0118600) or (WA3_RS0118600 or WP_001192841.1).
- (S)-3-hydroxybutanoyl-CoA(4-) <-> (R)-3-hydroxybutanoyl-CoA(4-) in the cytosol. (S)-3-Hydroxybutanoyl-coa[c] 3-epimerase (EC 5.1.2.3), encoded by (WA3_RS0107480 or WA3_RS0104665) or (WA3_RS0104665 or WA3_RS0107480).
- Water + Nicotinamide adenine dinucleotide + Succinic semialdehyde <-> 2 proton + Nicotinamide adenine dinucleotide - reduced + Succinate in the cytosol. succinate-semialdehyde dehydrogenase (NAD), reversible (EC 1.2.1.16, 1.2.1.24), encoded by WA3_RS0116110.
- Water + Nicotinamide adenine dinucleotide phosphate + Succinic semialdehyde <-> 2 proton + Nicotinamide adenine dinucleotide phosphate - reduced + Succinate in the cytosol. succinate-semialdehyde dehydrogenase (NADP), reversible (EC 1.2.1.16), encoded by WA3_RS0103440.

Genes: WA3_RS0107480, WA3_RS0104665, WA3_RS0117340, WA3_RS0119720, WA3_RS0117345, WA3_RS0122970, WA3_RS0111180, WA3_RS0118610, WP_001053159.1, WA3_RS0121625, WP_001192841.1, WA3_RS0118600, WA3_RS0116110, WA3_RS0103440

Subsystem: Butanoate metabolism